S1SBMLmodel (Benjamin-Reyes-S/MitoCore-curation-workflow): Boundary conditions - core
Organism: Homo sapiens
10 reactions.

reaction | equation | compartment | EC | gene rule | PMID
Biomass MitoCore Biomass Sink | Biomass [cytosol] => Biomass [external] | several | - | - | -
O2t o2 transport (diffusion) | Oxygen [external] => Oxygen [cytosol] | several | - | - | -
CO2t CO2 transporter via diffusion | CO2 [external] <=> CO2 [cytosol] | several | - | - | -
HCO3t MitoCore Bicarbonate diffusion | HCO3- [external] <=> HCO3- [cytosol] | several | - | - | -
GLCt1r glucose transport | D-Glucose [external] <=> D-Glucose [cytosol] | several | - | - | -
HDCAtr fatty acid transport via diffusion | Hexadecanoic acid [cytosol] => Hexadecanoic acid [external] | several | - | - | -
HDCAtm MitoCore fatty acid accumulation - mitochondria | Hexadecanoic acid [mitochondrion] => Hexadecanoic acid [external] | several | - | - | -
L LACt2r L-lactate reversible transport via proton symport | H [cytosol] + (S)-Lactate [cytosol] => H [external] + (S)-Lactate [external] | several | - | - | -
BHBt (R)-3-Hydroxybutanoate transport via H+ symport | H [external] + (R)-3-Hydroxybutanoate [external] => H [cytosol] + (R)-3-Hydroxybutanoate [cytosol] | several | - | - | - Closed in the default model.
ACACt2 acetoacetate transport via proton symport | H [external] + Acetoacetate [external] => H [cytosol] + Acetoacetate [cytosol] | several | - | - | - Closed in the default model.